Pseudomonas_E_yamanorum_MAG_02_testmultiplegenomes (TheMEMOLab/SalmonMicrobialGenomeAtlas_SMGA): Fatty acid synthesis
Organism: an organism or community that the file does not name
83 reactions and 36 genes.

1. 10-methyl-3-hydroxy-dodecanoyl-ACP hydro-lyase
   10-methyl-3-hydroxy-dodecanoyl-ACP => 10-methyl-trans-dodec-2-enoyl-ACP + H2O  (cytosol)
   Genes: Pseudomonas_E_yamanorum_MAG_02__testmultiplegenomes.RAST.CDS.4981 or Pseudomonas_E_yamanorum_MAG_02__testmultiplegenomes.RAST.CDS.2373

2. 11-methyl-3-hydroxy-dodecanoyl-ACP hydro-lyase
   11-methyl-3-hydroxy-dodecanoyl-ACP => 11-methyl-trans-dodec-2-enoyl-ACP + H2O  (cytosol)
   Genes: Pseudomonas_E_yamanorum_MAG_02__testmultiplegenomes.RAST.CDS.2373 or Pseudomonas_E_yamanorum_MAG_02__testmultiplegenomes.RAST.CDS.4981

3. 3-hydroxyacyl-[acyl-carrier-protein] dehydratase (n-C12:1), EC 4.2.1.61
   (R)-3-hydroxy-cis-dodec-5-enoyl-[acyl-carrier protein] => H2O + trans-3-cis-5-dodecenoyl-[acyl-carrier protein]  (cytosol)
   Genes: Pseudomonas_E_yamanorum_MAG_02__testmultiplegenomes.RAST.CDS.2373 or Pseudomonas_E_yamanorum_MAG_02__testmultiplegenomes.RAST.CDS.4981

4. 12-methyl-3-hydroxy-tetra-decanoyl-ACP hydro-lyase
   12-methyl-3-hydroxy-tetra-decanoyl-ACP => 12-methyl-trans-tetra-dec-2-enoyl-ACP + H2O  (cytosol)
   Genes: Pseudomonas_E_yamanorum_MAG_02__testmultiplegenomes.RAST.CDS.2373

5. 13-methyl-3-hydroxy-tetra-decanoyl-ACP hydro-lyase
   13-methyl-3-hydroxy-tetra-decanoyl-ACP => 13-methyl-trans-tetra-dec-2-enoyl-ACP + H2O  (cytosol)
   Genes: Pseudomonas_E_yamanorum_MAG_02__testmultiplegenomes.RAST.CDS.2373

6. 3-hydroxyacyl-[acyl-carrier-protein] dehydratase (n-C14:1), EC 4.2.1.61
   (R)-3-hydroxy-cis-myristol-7-eoyl-[acyl-carrier protein] => H2O + trans-3-cis-7-myristoleoyl-[acyl-carrier protein]  (cytosol)
   Genes: Pseudomonas_E_yamanorum_MAG_02__testmultiplegenomes.RAST.CDS.4981 or Pseudomonas_E_yamanorum_MAG_02__testmultiplegenomes.RAST.CDS.2373

7. 14-methyl-3-hydroxy-hexa-decanoyl-ACP hydro-lyase
   14-methyl-3-hydroxy-hexa-decanoyl-ACP => 14-methyl-trans-hexa-dec-2-enoyl-ACP + H2O  (cytosol)
   Genes: Pseudomonas_E_yamanorum_MAG_02__testmultiplegenomes.RAST.CDS.4981 or Pseudomonas_E_yamanorum_MAG_02__testmultiplegenomes.RAST.CDS.2373

8. 15-methyl-3-hydroxy-hexa-decanoyl-ACP hydro-lyase
   15-methyl-3-hydroxy-hexa-decanoyl-ACP => 15-methyl-trans-hexa-dec-2-enoyl-ACP + H2O  (cytosol)
   Genes: Pseudomonas_E_yamanorum_MAG_02__testmultiplegenomes.RAST.CDS.2373 or Pseudomonas_E_yamanorum_MAG_02__testmultiplegenomes.RAST.CDS.4981

9. 3-hydroxyacyl-[acyl-carrier-protein] dehydratase (n-C16:1), EC 4.2.1.61
   (R)-3-hydroxy-cis-palm-9-eoyl-[acyl-carrier protein] => H2O + trans-3-cis-9-palmitoleoyl-[acyl-carrier protein]  (cytosol)
   Genes: Pseudomonas_E_yamanorum_MAG_02__testmultiplegenomes.RAST.CDS.2373

10. 3-hydroxyacyl-[acyl-carrier-protein] dehydratase (n-C18:1), EC 4.2.1.61
   (R)-3-hydroxy-cis-vacc-11-enoyl-[acyl-carrier protein] => H2O + trans-3-cis-11-vacceoyl-[acyl-carrier protein]  (cytosol)
   Genes: Pseudomonas_E_yamanorum_MAG_02__testmultiplegenomes.RAST.CDS.2373

11. 4-methyl-3-hydroxy-hexanoyl-ACP hydro-lyase
   4-methyl-3-hydroxy-hexanoyl-ACP => 4-methyl-trans-hex-2-enoyl-ACP + H2O  (cytosol)
   Genes: Pseudomonas_E_yamanorum_MAG_02__testmultiplegenomes.RAST.CDS.4981 or Pseudomonas_E_yamanorum_MAG_02__testmultiplegenomes.RAST.CDS.2373

12. 5-methyl-3-hydroxy-hexanoyl-ACP hydro-lyase
   5-methyl-3-hydroxy-hexanoyl-ACP => 5-methyl-trans-hex-2-enoyl-ACP + H2O  (cytosol)
   Genes: Pseudomonas_E_yamanorum_MAG_02__testmultiplegenomes.RAST.CDS.4981 or Pseudomonas_E_yamanorum_MAG_02__testmultiplegenomes.RAST.CDS.2373

13. 6-methyl-3-hydroxy-octanoyl-ACP hydro-lyase
   6-methyl-3-hydroxy-octanoyl-ACP => 6-methyl-trans-oct-2-enoyl-ACP + H2O  (cytosol)
   Genes: Pseudomonas_E_yamanorum_MAG_02__testmultiplegenomes.RAST.CDS.2373

14. 7-methyl-3-hydroxy-octanoyl-ACP hydro-lyase
   7-methyl-3-hydroxy-octanoyl-ACP => 7-methyl-trans-oct-2-enoyl-ACP + H2O  (cytosol)
   Genes: Pseudomonas_E_yamanorum_MAG_02__testmultiplegenomes.RAST.CDS.4981 or Pseudomonas_E_yamanorum_MAG_02__testmultiplegenomes.RAST.CDS.2373

15. 8-methyl-3-hydroxy-decanoyl-ACP hydro-lyase
   8-methyl-3-hydroxy-decanoyl-ACP => 8-methyl-trans-dec-2-enoyl-ACP + H2O  (cytosol)
   Genes: Pseudomonas_E_yamanorum_MAG_02__testmultiplegenomes.RAST.CDS.2373

16. 9-methyl-3-hydroxy-decanoyl-ACP hydro-lyase
   9-methyl-3-hydroxy-decanoyl-ACP => 9-methyl-trans-dec-2-enoyl-ACP + H2O  (cytosol)
   Genes: Pseudomonas_E_yamanorum_MAG_02__testmultiplegenomes.RAST.CDS.2373

17. acyl-CoA dehydrogenase (hexanoyl-CoA), EC 1.3.99.3
   FAD + Hexanoyl-CoA (n-C6:0CoA) <=> FADH2 + trans-Hex-2-enoyl-CoA  (cytosol)
   Genes: (Pseudomonas_E_yamanorum_MAG_02__testmultiplegenomes.RAST.CDS.218 or Pseudomonas_E_yamanorum_MAG_02__testmultiplegenomes.RAST.CDS.1662) or (Pseudomonas_E_yamanorum_MAG_02__testmultiplegenomes.RAST.CDS.2536 or Pseudomonas_E_yamanorum_MAG_02__testmultiplegenomes.RAST.CDS.3823 or Pseudomonas_E_yamanorum_MAG_02__testmultiplegenomes.RAST.CDS.454 or Pseudomonas_E_yamanorum_MAG_02__testmultiplegenomes.RAST.CDS.884 or Pseudomonas_E_yamanorum_MAG_02__testmultiplegenomes.RAST.CDS.3833 or Pseudomonas_E_yamanorum_MAG_02__testmultiplegenomes.RAST.CDS.111 or Pseudomonas_E_yamanorum_MAG_02__testmultiplegenomes.RAST.CDS.1174 or Pseudomonas_E_yamanorum_MAG_02__testmultiplegenomes.RAST.CDS.3664 or Pseudomonas_E_yamanorum_MAG_02__testmultiplegenomes.RAST.CDS.4918 or Pseudomonas_E_yamanorum_MAG_02__testmultiplegenomes.RAST.CDS.4747 or Pseudomonas_E_yamanorum_MAG_02__testmultiplegenomes.RAST.CDS.4050 or Pseudomonas_E_yamanorum_MAG_02__testmultiplegenomes.RAST.CDS.4152 or Pseudomonas_E_yamanorum_MAG_02__testmultiplegenomes.RAST.CDS.813 or Pseudomonas_E_yamanorum_MAG_02__testmultiplegenomes.RAST.CDS.114 or Pseudomonas_E_yamanorum_MAG_02__testmultiplegenomes.RAST.CDS.583)

18. 3-hydroxyacyl-CoA dehydratase (3-hydroxyhexanoyl-CoA), EC 4.2.1.17, 4.2.1.74
   (S)-3-Hydroxyhexanoyl-CoA <=> H2O + trans-Hex-2-enoyl-CoA  (cytosol)
   Genes: Pseudomonas_E_yamanorum_MAG_02__testmultiplegenomes.RAST.CDS.219 or (Pseudomonas_E_yamanorum_MAG_02__testmultiplegenomes.RAST.CDS.4621 or Pseudomonas_E_yamanorum_MAG_02__testmultiplegenomes.RAST.CDS.5293 or Pseudomonas_E_yamanorum_MAG_02__testmultiplegenomes.RAST.CDS.4128 or Pseudomonas_E_yamanorum_MAG_02__testmultiplegenomes.RAST.CDS.4745)

19. acyl-CoA dehydrogenase (octanoyl-CoA), EC 1.3.3.6, 1.3.8.7, 1.3.8.8
   FAD + Octanoyl-CoA (n-C8:0CoA) <=> FADH2 + trans-Oct-2-enoyl-CoA  (cytosol)
   Genes: (Pseudomonas_E_yamanorum_MAG_02__testmultiplegenomes.RAST.CDS.218 or Pseudomonas_E_yamanorum_MAG_02__testmultiplegenomes.RAST.CDS.1662) or (Pseudomonas_E_yamanorum_MAG_02__testmultiplegenomes.RAST.CDS.454 or Pseudomonas_E_yamanorum_MAG_02__testmultiplegenomes.RAST.CDS.2536 or Pseudomonas_E_yamanorum_MAG_02__testmultiplegenomes.RAST.CDS.3823 or Pseudomonas_E_yamanorum_MAG_02__testmultiplegenomes.RAST.CDS.3833 or Pseudomonas_E_yamanorum_MAG_02__testmultiplegenomes.RAST.CDS.111 or Pseudomonas_E_yamanorum_MAG_02__testmultiplegenomes.RAST.CDS.884 or Pseudomonas_E_yamanorum_MAG_02__testmultiplegenomes.RAST.CDS.4050 or Pseudomonas_E_yamanorum_MAG_02__testmultiplegenomes.RAST.CDS.3664 or Pseudomonas_E_yamanorum_MAG_02__testmultiplegenomes.RAST.CDS.4918 or Pseudomonas_E_yamanorum_MAG_02__testmultiplegenomes.RAST.CDS.4747 or Pseudomonas_E_yamanorum_MAG_02__testmultiplegenomes.RAST.CDS.1174 or Pseudomonas_E_yamanorum_MAG_02__testmultiplegenomes.RAST.CDS.583 or Pseudomonas_E_yamanorum_MAG_02__testmultiplegenomes.RAST.CDS.114 or Pseudomonas_E_yamanorum_MAG_02__testmultiplegenomes.RAST.CDS.813 or Pseudomonas_E_yamanorum_MAG_02__testmultiplegenomes.RAST.CDS.4152)

20. 3-hydroxyacyl-CoA dehydratase (3-hydroxyoctanoyl-CoA), EC 4.2.1.17, 4.2.1.74
   (S)-3-Hydroxyoctanoyl-CoA <=> H2O + trans-Oct-2-enoyl-CoA  (cytosol)
   Genes: (Pseudomonas_E_yamanorum_MAG_02__testmultiplegenomes.RAST.CDS.4621 or Pseudomonas_E_yamanorum_MAG_02__testmultiplegenomes.RAST.CDS.4128 or Pseudomonas_E_yamanorum_MAG_02__testmultiplegenomes.RAST.CDS.4745 or Pseudomonas_E_yamanorum_MAG_02__testmultiplegenomes.RAST.CDS.5293) or Pseudomonas_E_yamanorum_MAG_02__testmultiplegenomes.RAST.CDS.219

21. acyl-CoA dehydrogenase (decanoyl-CoA), EC 1.3.99.3
   Decanoyl-CoA (n-C10:0CoA) + FAD <=> trans-Dec-2-enoyl-CoA + FADH2  (cytosol)
   Genes: (Pseudomonas_E_yamanorum_MAG_02__testmultiplegenomes.RAST.CDS.218 or Pseudomonas_E_yamanorum_MAG_02__testmultiplegenomes.RAST.CDS.1662) or (Pseudomonas_E_yamanorum_MAG_02__testmultiplegenomes.RAST.CDS.583 or Pseudomonas_E_yamanorum_MAG_02__testmultiplegenomes.RAST.CDS.114 or Pseudomonas_E_yamanorum_MAG_02__testmultiplegenomes.RAST.CDS.813 or Pseudomonas_E_yamanorum_MAG_02__testmultiplegenomes.RAST.CDS.4152 or Pseudomonas_E_yamanorum_MAG_02__testmultiplegenomes.RAST.CDS.4050 or Pseudomonas_E_yamanorum_MAG_02__testmultiplegenomes.RAST.CDS.4918 or Pseudomonas_E_yamanorum_MAG_02__testmultiplegenomes.RAST.CDS.3664 or Pseudomonas_E_yamanorum_MAG_02__testmultiplegenomes.RAST.CDS.4747 or Pseudomonas_E_yamanorum_MAG_02__testmultiplegenomes.RAST.CDS.1174 or Pseudomonas_E_yamanorum_MAG_02__testmultiplegenomes.RAST.CDS.111 or Pseudomonas_E_yamanorum_MAG_02__testmultiplegenomes.RAST.CDS.3833 or Pseudomonas_E_yamanorum_MAG_02__testmultiplegenomes.RAST.CDS.884 or Pseudomonas_E_yamanorum_MAG_02__testmultiplegenomes.RAST.CDS.454 or Pseudomonas_E_yamanorum_MAG_02__testmultiplegenomes.RAST.CDS.3823 or Pseudomonas_E_yamanorum_MAG_02__testmultiplegenomes.RAST.CDS.2536)

22. 3-hydroxyacyl-CoA dehydratase (3-hydroxydecanoyl-CoA), EC 4.2.1.17, 4.2.1.74
   (S)-3-Hydroxydecanoyl-CoA <=> trans-Dec-2-enoyl-CoA + H2O  (cytosol)
   Genes: (Pseudomonas_E_yamanorum_MAG_02__testmultiplegenomes.RAST.CDS.5293 or Pseudomonas_E_yamanorum_MAG_02__testmultiplegenomes.RAST.CDS.4745 or Pseudomonas_E_yamanorum_MAG_02__testmultiplegenomes.RAST.CDS.4128 or Pseudomonas_E_yamanorum_MAG_02__testmultiplegenomes.RAST.CDS.4621) or Pseudomonas_E_yamanorum_MAG_02__testmultiplegenomes.RAST.CDS.219

23. acyl-CoA dehydrogenase (dodecanoyl-CoA), EC 1.3.3.6, 1.3.8.7, 1.3.8.8
   Dodecanoyl-CoA (n-C12:0CoA) + FAD <=> trans-Dodec-2-enoyl-CoA + FADH2  (cytosol)
   Genes: (Pseudomonas_E_yamanorum_MAG_02__testmultiplegenomes.RAST.CDS.218 or Pseudomonas_E_yamanorum_MAG_02__testmultiplegenomes.RAST.CDS.1662) or (Pseudomonas_E_yamanorum_MAG_02__testmultiplegenomes.RAST.CDS.114 or Pseudomonas_E_yamanorum_MAG_02__testmultiplegenomes.RAST.CDS.583 or Pseudomonas_E_yamanorum_MAG_02__testmultiplegenomes.RAST.CDS.4152 or Pseudomonas_E_yamanorum_MAG_02__testmultiplegenomes.RAST.CDS.813 or Pseudomonas_E_yamanorum_MAG_02__testmultiplegenomes.RAST.CDS.4050 or Pseudomonas_E_yamanorum_MAG_02__testmultiplegenomes.RAST.CDS.1174 or Pseudomonas_E_yamanorum_MAG_02__testmultiplegenomes.RAST.CDS.4747 or Pseudomonas_E_yamanorum_MAG_02__testmultiplegenomes.RAST.CDS.3664 or Pseudomonas_E_yamanorum_MAG_02__testmultiplegenomes.RAST.CDS.4918 or Pseudomonas_E_yamanorum_MAG_02__testmultiplegenomes.RAST.CDS.111 or Pseudomonas_E_yamanorum_MAG_02__testmultiplegenomes.RAST.CDS.3833 or Pseudomonas_E_yamanorum_MAG_02__testmultiplegenomes.RAST.CDS.884 or Pseudomonas_E_yamanorum_MAG_02__testmultiplegenomes.RAST.CDS.2536 or Pseudomonas_E_yamanorum_MAG_02__testmultiplegenomes.RAST.CDS.3823 or Pseudomonas_E_yamanorum_MAG_02__testmultiplegenomes.RAST.CDS.454)

24. 3-hydroxyacyl-CoA dehydratase (3-hydroxydodecanoyl-CoA), EC 4.2.1.17, 4.2.1.74
   (S)-3-Hydroxydodecanoyl-CoA <=> trans-Dodec-2-enoyl-CoA + H2O  (cytosol)
   Genes: (Pseudomonas_E_yamanorum_MAG_02__testmultiplegenomes.RAST.CDS.4621 or Pseudomonas_E_yamanorum_MAG_02__testmultiplegenomes.RAST.CDS.5293 or Pseudomonas_E_yamanorum_MAG_02__testmultiplegenomes.RAST.CDS.4128 or Pseudomonas_E_yamanorum_MAG_02__testmultiplegenomes.RAST.CDS.4745) or Pseudomonas_E_yamanorum_MAG_02__testmultiplegenomes.RAST.CDS.219

25. 3-hydroxyacyl-CoA dehydratase (3-hydroxyisobutyryl-CoA), EC 4.2.1.17
   2-Methylprop-2-enoyl-CoA + H2O => (S)-3-Hydroxyisobutyryl-CoA  (cytosol)
   Genes: Pseudomonas_E_yamanorum_MAG_02__testmultiplegenomes.RAST.CDS.4621 or Pseudomonas_E_yamanorum_MAG_02__testmultiplegenomes.RAST.CDS.5293 or Pseudomonas_E_yamanorum_MAG_02__testmultiplegenomes.RAST.CDS.4745 or Pseudomonas_E_yamanorum_MAG_02__testmultiplegenomes.RAST.CDS.4128

26. 3-hydroxyacyl-CoA dehydratase (3-hydroxytetradecanoyl-CoA), EC 4.2.1.17, 4.2.1.74
   (S)-3-Hydroxytetradecanoyl-CoA <=> H2O + trans-Tetradec-2-enoyl-CoA  (cytosol)
   Genes: (Pseudomonas_E_yamanorum_MAG_02__testmultiplegenomes.RAST.CDS.4621 or Pseudomonas_E_yamanorum_MAG_02__testmultiplegenomes.RAST.CDS.5293 or Pseudomonas_E_yamanorum_MAG_02__testmultiplegenomes.RAST.CDS.4745 or Pseudomonas_E_yamanorum_MAG_02__testmultiplegenomes.RAST.CDS.4128) or Pseudomonas_E_yamanorum_MAG_02__testmultiplegenomes.RAST.CDS.219

27. acyl-CoA dehydrogenase (tetradecanoyl-CoA), EC 1.3.3.6, 1.3.8.7, 1.3.8.8
   FAD + Tetradecanoyl-CoA (n-C14:0CoA) <=> FADH2 + trans-Tetradec-2-enoyl-CoA  (cytosol)
   Genes: Pseudomonas_E_yamanorum_MAG_02__testmultiplegenomes.RAST.CDS.4050 or Pseudomonas_E_yamanorum_MAG_02__testmultiplegenomes.RAST.CDS.1174 or Pseudomonas_E_yamanorum_MAG_02__testmultiplegenomes.RAST.CDS.4747 or Pseudomonas_E_yamanorum_MAG_02__testmultiplegenomes.RAST.CDS.3664 or Pseudomonas_E_yamanorum_MAG_02__testmultiplegenomes.RAST.CDS.4918 or Pseudomonas_E_yamanorum_MAG_02__testmultiplegenomes.RAST.CDS.114 or Pseudomonas_E_yamanorum_MAG_02__testmultiplegenomes.RAST.CDS.583 or Pseudomonas_E_yamanorum_MAG_02__testmultiplegenomes.RAST.CDS.4152 or Pseudomonas_E_yamanorum_MAG_02__testmultiplegenomes.RAST.CDS.813 or Pseudomonas_E_yamanorum_MAG_02__testmultiplegenomes.RAST.CDS.3823 or Pseudomonas_E_yamanorum_MAG_02__testmultiplegenomes.RAST.CDS.2536 or Pseudomonas_E_yamanorum_MAG_02__testmultiplegenomes.RAST.CDS.454 or Pseudomonas_E_yamanorum_MAG_02__testmultiplegenomes.RAST.CDS.3833 or Pseudomonas_E_yamanorum_MAG_02__testmultiplegenomes.RAST.CDS.111 or Pseudomonas_E_yamanorum_MAG_02__testmultiplegenomes.RAST.CDS.884

28. 3-hydroxyacyl-CoA dehydratase (3-hydroxyhexadecanoyl-CoA), EC 4.2.1.17, 4.2.1.74
   (S)-3-Hydroxyhexadecanoyl-CoA <=> H2O + trans-Hexadec-2-enoyl-CoA  (cytosol)
   Genes: (Pseudomonas_E_yamanorum_MAG_02__testmultiplegenomes.RAST.CDS.4621 or Pseudomonas_E_yamanorum_MAG_02__testmultiplegenomes.RAST.CDS.5293 or Pseudomonas_E_yamanorum_MAG_02__testmultiplegenomes.RAST.CDS.4128 or Pseudomonas_E_yamanorum_MAG_02__testmultiplegenomes.RAST.CDS.4745) or Pseudomonas_E_yamanorum_MAG_02__testmultiplegenomes.RAST.CDS.219

29. acyl-CoA dehydrogenase (hexadecanoyl-CoA), EC 1.3.3.6, 1.3.8.7, 1.3.8.8
   FAD + Palmitoyl-CoA (n-C16:0CoA) <=> FADH2 + trans-Hexadec-2-enoyl-CoA  (cytosol)
   Genes: (Pseudomonas_E_yamanorum_MAG_02__testmultiplegenomes.RAST.CDS.218 or Pseudomonas_E_yamanorum_MAG_02__testmultiplegenomes.RAST.CDS.1662) or (Pseudomonas_E_yamanorum_MAG_02__testmultiplegenomes.RAST.CDS.1174 or Pseudomonas_E_yamanorum_MAG_02__testmultiplegenomes.RAST.CDS.4747 or Pseudomonas_E_yamanorum_MAG_02__testmultiplegenomes.RAST.CDS.3664 or Pseudomonas_E_yamanorum_MAG_02__testmultiplegenomes.RAST.CDS.4918 or Pseudomonas_E_yamanorum_MAG_02__testmultiplegenomes.RAST.CDS.4050 or Pseudomonas_E_yamanorum_MAG_02__testmultiplegenomes.RAST.CDS.4152 or Pseudomonas_E_yamanorum_MAG_02__testmultiplegenomes.RAST.CDS.813 or Pseudomonas_E_yamanorum_MAG_02__testmultiplegenomes.RAST.CDS.114 or Pseudomonas_E_yamanorum_MAG_02__testmultiplegenomes.RAST.CDS.583 or Pseudomonas_E_yamanorum_MAG_02__testmultiplegenomes.RAST.CDS.3823 or Pseudomonas_E_yamanorum_MAG_02__testmultiplegenomes.RAST.CDS.2536 or Pseudomonas_E_yamanorum_MAG_02__testmultiplegenomes.RAST.CDS.454 or Pseudomonas_E_yamanorum_MAG_02__testmultiplegenomes.RAST.CDS.884 or Pseudomonas_E_yamanorum_MAG_02__testmultiplegenomes.RAST.CDS.3833 or Pseudomonas_E_yamanorum_MAG_02__testmultiplegenomes.RAST.CDS.111)

30. 2-Methylprop-2-enoyl-CoA (2-Methylbut-2-enoyl-CoA)
   2-methylcrotonoyl-CoA(4-) + H2O <=> (2S,3S)-3-hydroxy-2-methylbutanoyl-CoA(4-)  (cytosol)
   Genes: Pseudomonas_E_yamanorum_MAG_02__testmultiplegenomes.RAST.CDS.4621 or Pseudomonas_E_yamanorum_MAG_02__testmultiplegenomes.RAST.CDS.4128 or Pseudomonas_E_yamanorum_MAG_02__testmultiplegenomes.RAST.CDS.4745 or Pseudomonas_E_yamanorum_MAG_02__testmultiplegenomes.RAST.CDS.5293

31. 3-hydroxyacyl-CoA dehydrogenase (2-Methylacetoacetyl-CoA), EC 1.1.1.178, 1.1.1.35
   (2S,3S)-3-hydroxy-2-methylbutanoyl-CoA(4-) + NAD+ <=> 2-methylacetoacetyl-CoA(4-) + H+ + NADH  (cytosol)
   Genes: Pseudomonas_E_yamanorum_MAG_02__testmultiplegenomes.RAST.CDS.4621 or Pseudomonas_E_yamanorum_MAG_02__testmultiplegenomes.RAST.CDS.3460 or Pseudomonas_E_yamanorum_MAG_02__testmultiplegenomes.RAST.CDS.5293 or Pseudomonas_E_yamanorum_MAG_02__testmultiplegenomes.RAST.CDS.1841 or Pseudomonas_E_yamanorum_MAG_02__testmultiplegenomes.RAST.CDS.4745

32. Fatty-Acid- Coenzyme A Ligase (Tetradecanoate)
   ATP + CoA + tetradecanoate (n-C14:0) => AMP + Diphosphate + Tetradecanoyl-CoA (n-C14:0CoA)  (cytosol)
   Genes: Pseudomonas_E_yamanorum_MAG_02__testmultiplegenomes.RAST.CDS.438 or Pseudomonas_E_yamanorum_MAG_02__testmultiplegenomes.RAST.CDS.1294 or Pseudomonas_E_yamanorum_MAG_02__testmultiplegenomes.RAST.CDS.1794 or Pseudomonas_E_yamanorum_MAG_02__testmultiplegenomes.RAST.CDS.351

33. C160 Fatty Acid Activation
   ATP + CoA + Hexadecanoate (n-C16:0) => AMP + Palmitoyl-CoA (n-C16:0CoA) + Diphosphate  (cytosol)
   Genes: Pseudomonas_E_yamanorum_MAG_02__testmultiplegenomes.RAST.CDS.1794 or Pseudomonas_E_yamanorum_MAG_02__testmultiplegenomes.RAST.CDS.351 or Pseudomonas_E_yamanorum_MAG_02__testmultiplegenomes.RAST.CDS.1294 or Pseudomonas_E_yamanorum_MAG_02__testmultiplegenomes.RAST.CDS.438

34. Fatty-Acid- Coenzyme A Ligase (Hexadecenoate)
   ATP + CoA + Hexadecenoate (n-C16:1) <=> AMP + Hexadecenoyl-CoA (n-C16:1CoA) + Diphosphate  (cytosol)
   Genes: Pseudomonas_E_yamanorum_MAG_02__testmultiplegenomes.RAST.CDS.438 or Pseudomonas_E_yamanorum_MAG_02__testmultiplegenomes.RAST.CDS.1294 or Pseudomonas_E_yamanorum_MAG_02__testmultiplegenomes.RAST.CDS.1794 or Pseudomonas_E_yamanorum_MAG_02__testmultiplegenomes.RAST.CDS.351

35. C180 Fatty Acid Activation
   ATP + CoA + octadecanoate (n-C18:0) => AMP + Diphosphate + Stearoyl-CoA (n-C18:0CoA)  (cytosol)
   Genes: Pseudomonas_E_yamanorum_MAG_02__testmultiplegenomes.RAST.CDS.1794 or Pseudomonas_E_yamanorum_MAG_02__testmultiplegenomes.RAST.CDS.351 or Pseudomonas_E_yamanorum_MAG_02__testmultiplegenomes.RAST.CDS.1294 or Pseudomonas_E_yamanorum_MAG_02__testmultiplegenomes.RAST.CDS.438

36. C181 Fatty Acid Activation
   ATP + CoA + octadecenoate (n-C18:1) => AMP + Octadecenoyl-CoA (n-C18:1CoA) + Diphosphate  (cytosol)
   Genes: Pseudomonas_E_yamanorum_MAG_02__testmultiplegenomes.RAST.CDS.438 or Pseudomonas_E_yamanorum_MAG_02__testmultiplegenomes.RAST.CDS.1794 or Pseudomonas_E_yamanorum_MAG_02__testmultiplegenomes.RAST.CDS.351 or Pseudomonas_E_yamanorum_MAG_02__testmultiplegenomes.RAST.CDS.1294

37. fatty-acid--CoA ligase (ANTEISO15)
   ATP + CoA + Fatty acid (Anteiso-C15:0) <=> fa4coa,Anteiso-C15:0 CoA Anteisopentadecanoyl-CoA + AMP + Diphosphate  (cytosol)
   Genes: Pseudomonas_E_yamanorum_MAG_02__testmultiplegenomes.RAST.CDS.438 or Pseudomonas_E_yamanorum_MAG_02__testmultiplegenomes.RAST.CDS.351 or Pseudomonas_E_yamanorum_MAG_02__testmultiplegenomes.RAST.CDS.1794 or Pseudomonas_E_yamanorum_MAG_02__testmultiplegenomes.RAST.CDS.1294

38. fatty-acid--CoA ligase (ANTEISO17)
   ATP + CoA + Fatty acid (Anteiso-C17:0) <=> fa12coa,Anteiso-C17:0 CoA Anteisoheptadecanoyl-CoA + AMP + Diphosphate  (cytosol)
   Genes: Pseudomonas_E_yamanorum_MAG_02__testmultiplegenomes.RAST.CDS.1794 or Pseudomonas_E_yamanorum_MAG_02__testmultiplegenomes.RAST.CDS.351 or Pseudomonas_E_yamanorum_MAG_02__testmultiplegenomes.RAST.CDS.1294 or Pseudomonas_E_yamanorum_MAG_02__testmultiplegenomes.RAST.CDS.438

39. fatty-acid--CoA ligase (ISO14)
   ATP + CoA + Fatty acid (Iso-C14:0) <=> AMP + fa1coa,Iso-C14:0 CoA Isotetradecanoyl-CoA + Diphosphate  (cytosol)
   Genes: Pseudomonas_E_yamanorum_MAG_02__testmultiplegenomes.RAST.CDS.438 or Pseudomonas_E_yamanorum_MAG_02__testmultiplegenomes.RAST.CDS.1294 or Pseudomonas_E_yamanorum_MAG_02__testmultiplegenomes.RAST.CDS.1794 or Pseudomonas_E_yamanorum_MAG_02__testmultiplegenomes.RAST.CDS.351

40. fatty-acid--CoA ligase (ISO15)
   ATP + CoA + Fatty acid (Iso-C15:0) <=> AMP + fa3coa,Iso-C15:0 CoA Isopentadecanoyl-CoA + Diphosphate  (cytosol)
   Genes: Pseudomonas_E_yamanorum_MAG_02__testmultiplegenomes.RAST.CDS.438 or Pseudomonas_E_yamanorum_MAG_02__testmultiplegenomes.RAST.CDS.351 or Pseudomonas_E_yamanorum_MAG_02__testmultiplegenomes.RAST.CDS.1794 or Pseudomonas_E_yamanorum_MAG_02__testmultiplegenomes.RAST.CDS.1294

41. fatty-acid--CoA ligase (ISO16)
   ATP + CoA + Fatty acid (iso-C16:0) <=> AMP + fa6coa,Iso-C16:0 CoA Isohexadecanoyl-CoA + Diphosphate  (cytosol)
   Genes: Pseudomonas_E_yamanorum_MAG_02__testmultiplegenomes.RAST.CDS.438 or Pseudomonas_E_yamanorum_MAG_02__testmultiplegenomes.RAST.CDS.1294 or Pseudomonas_E_yamanorum_MAG_02__testmultiplegenomes.RAST.CDS.1794 or Pseudomonas_E_yamanorum_MAG_02__testmultiplegenomes.RAST.CDS.351

42. fatty-acid--CoA ligase (ISO17)
   ATP + CoA + Fatty acid (Iso-C17:0) <=> AMP + fa11coa, Iso-C17:0 CoA Isoheptadecanoyl-CoA + Diphosphate  (cytosol)
   Genes: Pseudomonas_E_yamanorum_MAG_02__testmultiplegenomes.RAST.CDS.1294 or Pseudomonas_E_yamanorum_MAG_02__testmultiplegenomes.RAST.CDS.351 or Pseudomonas_E_yamanorum_MAG_02__testmultiplegenomes.RAST.CDS.1794 or Pseudomonas_E_yamanorum_MAG_02__testmultiplegenomes.RAST.CDS.438

43. 3-hydroxyacyl-CoA dehydrogenase (acetoacetyl-CoA), EC 1.1.1.35
   Acetoacetyl-CoA + H+ + NADH <=> (S)-3-hydroxybutanoyl-CoA(4-) + NAD+  (cytosol)
   Genes: (Pseudomonas_E_yamanorum_MAG_02__testmultiplegenomes.RAST.CDS.4621 or Pseudomonas_E_yamanorum_MAG_02__testmultiplegenomes.RAST.CDS.4745 or Pseudomonas_E_yamanorum_MAG_02__testmultiplegenomes.RAST.CDS.1841 or Pseudomonas_E_yamanorum_MAG_02__testmultiplegenomes.RAST.CDS.3460 or Pseudomonas_E_yamanorum_MAG_02__testmultiplegenomes.RAST.CDS.5293) or (Pseudomonas_E_yamanorum_MAG_02__testmultiplegenomes.RAST.CDS.4621 or Pseudomonas_E_yamanorum_MAG_02__testmultiplegenomes.RAST.CDS.5293 or Pseudomonas_E_yamanorum_MAG_02__testmultiplegenomes.RAST.CDS.4745 or Pseudomonas_E_yamanorum_MAG_02__testmultiplegenomes.RAST.CDS.4128)

44. 3-hydroxyacyl-CoA dehydratase (3-hydroxybutanoyl-CoA), EC 4.2.1.150, 4.2.1.17, 4.2.1.55
   (S)-3-hydroxybutanoyl-CoA(4-) <=> crotonoyl-CoA(4-) + H2O  (cytosol)
   Genes: (Pseudomonas_E_yamanorum_MAG_02__testmultiplegenomes.RAST.CDS.5293 or Pseudomonas_E_yamanorum_MAG_02__testmultiplegenomes.RAST.CDS.4128 or Pseudomonas_E_yamanorum_MAG_02__testmultiplegenomes.RAST.CDS.4745 or Pseudomonas_E_yamanorum_MAG_02__testmultiplegenomes.RAST.CDS.4621) or Pseudomonas_E_yamanorum_MAG_02__testmultiplegenomes.RAST.CDS.219

45. 3-hydroxyacyl-CoA dehydrogenase (3-oxohexanoyl-CoA), EC 1.1.1.211, 1.1.1.35
   3-Oxohexanoyl-CoA + H+ + NADH <=> (S)-3-Hydroxyhexanoyl-CoA + NAD+  (cytosol)
   Genes: Pseudomonas_E_yamanorum_MAG_02__testmultiplegenomes.RAST.CDS.1841 or Pseudomonas_E_yamanorum_MAG_02__testmultiplegenomes.RAST.CDS.3460 or Pseudomonas_E_yamanorum_MAG_02__testmultiplegenomes.RAST.CDS.5293 or Pseudomonas_E_yamanorum_MAG_02__testmultiplegenomes.RAST.CDS.4745 or Pseudomonas_E_yamanorum_MAG_02__testmultiplegenomes.RAST.CDS.4621

46. 3-hydroxyadipyl-CoA dehydrogenase (NADH), EC 1.1.1.157, 1.1.1.35
   (3S)-3-Hydroxyadipyl-CoA + NAD+ => H+ + NADH + 3-Oxoadipyl-CoA  (cytosol)
   Genes: Pseudomonas_E_yamanorum_MAG_02__testmultiplegenomes.RAST.CDS.4621 or Pseudomonas_E_yamanorum_MAG_02__testmultiplegenomes.RAST.CDS.5293 or Pseudomonas_E_yamanorum_MAG_02__testmultiplegenomes.RAST.CDS.3460 or Pseudomonas_E_yamanorum_MAG_02__testmultiplegenomes.RAST.CDS.1841 or Pseudomonas_E_yamanorum_MAG_02__testmultiplegenomes.RAST.CDS.4745

47. beta-ketoacyl-ACP synthase, EC 2.3.1.-, 2.3.1.179, 2.3.1.180
   Acetyl-ACP + H+ + Malonyl-[acyl-carrier protein] => acyl carrier protein + Acetoacetyl-ACP + CO2  (cytosol)
   Genes: Pseudomonas_E_yamanorum_MAG_02__testmultiplegenomes.RAST.CDS.2374 or Pseudomonas_E_yamanorum_MAG_02__testmultiplegenomes.RAST.CDS.5084

48. acyl-[acyl-carrier-protein] synthetase  (n-C14:1), EC 6.2.1.20
   acyl carrier protein + ATP + tetradecenoate (n-C14:1) => AMP + Diphosphate + cis-tetradec-7-enoyl-[acyl-carrier protein] (n-C14:1)  (cytosol)
   Genes: Pseudomonas_E_yamanorum_MAG_02__testmultiplegenomes.RAST.CDS.5083

49. acyl-[acyl-carrier-protein] synthetase  (n-C16:0), EC 6.2.1.20
   acyl carrier protein + ATP + Hexadecanoate (n-C16:0) => AMP + Palmitoyl-ACP (n-C16:0ACP) + Diphosphate  (cytosol)
   Genes: Pseudomonas_E_yamanorum_MAG_02__testmultiplegenomes.RAST.CDS.2622

50. 3-oxoacyl-[acyl-carrier-protein] synthase (n-C18:0), EC 2.3.1.41
   H+ + Malonyl-[acyl-carrier protein] + Palmitoyl-ACP (n-C16:0ACP) => 3-Oxooctadecanoyl-[acyl-carrier protein] + acyl carrier protein + CO2  (cytosol)
   Genes: Pseudomonas_E_yamanorum_MAG_02__testmultiplegenomes.RAST.CDS.2374 or Pseudomonas_E_yamanorum_MAG_02__testmultiplegenomes.RAST.CDS.5084

51. 3-oxoacyl-[acyl-carrier-protein] reductase (n-C18:0), EC 1.1.1.100
   3-Oxooctadecanoyl-[acyl-carrier protein] + H+ + NADPH <=> (R)-3-Hydroxyoctadecanoyl-[acyl-carrier protein] + NADP+  (cytosol)
   Genes: Pseudomonas_E_yamanorum_MAG_02__testmultiplegenomes.RAST.CDS.5082

52. 3-hydroxyacyl-[acyl-carrier-protein] dehydratase (n-C18:0), EC 2.3.1.-, 4.2.1.-, 4.2.1.61
   (R)-3-Hydroxyoctadecanoyl-[acyl-carrier protein] => H2O + trans-octadec-2-enoyl-[acyl-carrier protein]  (cytosol)
   Genes: Pseudomonas_E_yamanorum_MAG_02__testmultiplegenomes.RAST.CDS.4981

53. acyl-[acyl-carrier-protein] synthetase  (n-C16:1)
   acyl carrier protein + ATP + Hexadecenoate (n-C16:1) => AMP + cis-hexadec-9-enoyl-[acyl-carrier protein] (n-C16:1) + Diphosphate  (cytosol)
   Genes: Pseudomonas_E_yamanorum_MAG_02__testmultiplegenomes.RAST.CDS.2622 or Pseudomonas_E_yamanorum_MAG_02__testmultiplegenomes.RAST.CDS.5083

54. acyl-[acyl-carrier-protein] synthetase  (n-C12:0), EC 6.2.1.
   acyl carrier protein + ATP + laurate => AMP + Dodecanoyl-ACP (n-C12:0ACP) + Diphosphate  (cytosol)
   Genes: Pseudomonas_E_yamanorum_MAG_02__testmultiplegenomes.RAST.CDS.5083 or Pseudomonas_E_yamanorum_MAG_02__testmultiplegenomes.RAST.CDS.2622

55. 3-oxoacyl-[acyl-carrier-protein] synthase (n-C14:0), EC 2.3.1.86
   Dodecanoyl-ACP (n-C12:0ACP) + H+ + Malonyl-[acyl-carrier protein] => 3-Oxotetradecanoyl-[acyl-carrier protein] + acyl carrier protein + CO2  (cytosol)
   Genes: Pseudomonas_E_yamanorum_MAG_02__testmultiplegenomes.RAST.CDS.2374 or Pseudomonas_E_yamanorum_MAG_02__testmultiplegenomes.RAST.CDS.5084

56. 3-oxoacyl-[acyl-carrier-protein] reductase (n-C14:0), EC 1.1.1.100, 2.3.1.-, 2.3.1.85
   3-Oxotetradecanoyl-[acyl-carrier protein] + H+ + NADPH <=> (R)-3-Hydroxytetradecanoyl-[acyl-carrier protein] + NADP+  (cytosol)
   Genes: Pseudomonas_E_yamanorum_MAG_02__testmultiplegenomes.RAST.CDS.5082

57. 3-hydroxyacyl-[acyl-carrier-protein] dehydratase (n-C14:0), EC 2.3.1.-, 2.3.1.85, 2.3.1.86
   (R)-3-Hydroxytetradecanoyl-[acyl-carrier protein] => H2O + trans-Tetradec-2-enoyl-[acyl-carrier protein]  (cytosol)
   Genes: Pseudomonas_E_yamanorum_MAG_02__testmultiplegenomes.RAST.CDS.2373

58. enoyl-[acyl-carrier-protein] reductase (NADH) (n-C14:0), EC 2.3.1.-
   H+ + NADH + trans-Tetradec-2-enoyl-[acyl-carrier protein] => Myristoyl-ACP (n-C14:0ACP) + NAD+  (cytosol)
   Genes: Pseudomonas_E_yamanorum_MAG_02__testmultiplegenomes.RAST.CDS.4672

59. 3-oxoacyl-[acyl-carrier-protein] synthase (n-C16:0), EC 2.3.1.86
   H+ + Malonyl-[acyl-carrier protein] + Myristoyl-ACP (n-C14:0ACP) => 3-Oxohexadecanoyl-[acyl-carrier protein] + acyl carrier protein + CO2  (cytosol)
   Genes: Pseudomonas_E_yamanorum_MAG_02__testmultiplegenomes.RAST.CDS.2374 or Pseudomonas_E_yamanorum_MAG_02__testmultiplegenomes.RAST.CDS.5084

60. 3-oxoacyl-[acyl-carrier-protein] reductase (n-C16:0), EC 1.1.1.100, 2.3.1.-, 2.3.1.85
   3-Oxohexadecanoyl-[acyl-carrier protein] + H+ + NADPH <=> R-3-hydroxypalmitoyl-[acyl-carrier protein] + NADP+  (cytosol)
   Genes: Pseudomonas_E_yamanorum_MAG_02__testmultiplegenomes.RAST.CDS.5082

61. 3-hydroxyacyl-[acyl-carrier-protein] dehydratase (n-C16:0), EC 2.3.1.-, 2.3.1.85, 2.3.1.86
   R-3-hydroxypalmitoyl-[acyl-carrier protein] => H2O + trans-Hexadec-2-enoyl-[acyl-carrier protein]  (cytosol)
   Genes: Pseudomonas_E_yamanorum_MAG_02__testmultiplegenomes.RAST.CDS.4981 or Pseudomonas_E_yamanorum_MAG_02__testmultiplegenomes.RAST.CDS.2373

62. enoyl-[acyl-carrier-protein] reductase (NADH) (n-C16:0), EC 1.3.1.9
   H+ + NADH + trans-Hexadec-2-enoyl-[acyl-carrier protein] => NAD+ + Palmitoyl-ACP (n-C16:0ACP)  (cytosol)
   Genes: Pseudomonas_E_yamanorum_MAG_02__testmultiplegenomes.RAST.CDS.4672

63. acyl-[acyl-carrier-protein] synthetase  (n-C10:0), EC 6.2.1.20
   acyl carrier protein + ATP + Decanoate (n-C10:0) => AMP + Decanoyl-ACP (n-C10:0ACP) + Diphosphate  (cytosol)
   Genes: Pseudomonas_E_yamanorum_MAG_02__testmultiplegenomes.RAST.CDS.2622 or Pseudomonas_E_yamanorum_MAG_02__testmultiplegenomes.RAST.CDS.5083

64. 3-oxoacyl-[acyl-carrier-protein] synthase (n-C12:0), EC 2.3.1.86
   Decanoyl-ACP (n-C10:0ACP) + H+ + Malonyl-[acyl-carrier protein] => 3-Oxododecanoyl-[acyl-carrier protein] + acyl carrier protein + CO2  (cytosol)
   Genes: Pseudomonas_E_yamanorum_MAG_02__testmultiplegenomes.RAST.CDS.2374 or Pseudomonas_E_yamanorum_MAG_02__testmultiplegenomes.RAST.CDS.5084

65. 3-oxoacyl-[acyl-carrier-protein] reductase (n-C12:0), EC 1.1.1.100, 2.3.1.-, 2.3.1.85
   3-Oxododecanoyl-[acyl-carrier protein] + H+ + NADPH <=> (R)-3-Hydroxydodecanoyl-[acyl-carrier protein] + NADP+  (cytosol)
   Genes: Pseudomonas_E_yamanorum_MAG_02__testmultiplegenomes.RAST.CDS.5082

66. 3-hydroxyacyl-[acyl-carrier-protein] dehydratase (n-C12:0), EC 2.3.1.-, 2.3.1.85, 2.3.1.86
   (R)-3-Hydroxydodecanoyl-[acyl-carrier protein] => H2O + trans-Dodec-2-enoyl-[acyl-carrier protein]  (cytosol)
   Genes: Pseudomonas_E_yamanorum_MAG_02__testmultiplegenomes.RAST.CDS.4981 or Pseudomonas_E_yamanorum_MAG_02__testmultiplegenomes.RAST.CDS.2373

67. enoyl-[acyl-carrier-protein] reductase (NADH) (n-C12:0), EC 2.3.1.-
   H+ + NADH + trans-Dodec-2-enoyl-[acyl-carrier protein] => Dodecanoyl-ACP (n-C12:0ACP) + NAD+  (cytosol)
   Genes: Pseudomonas_E_yamanorum_MAG_02__testmultiplegenomes.RAST.CDS.4672

68. acyl-[acyl-carrier-protein] synthetase  (n-C8:0), EC 6.2.1.
   acyl carrier protein + ATP + octanoate (n-C8:0) => AMP + Octanoyl-ACP (n-C8:0ACP) + Diphosphate  (cytosol)
   Genes: Pseudomonas_E_yamanorum_MAG_02__testmultiplegenomes.RAST.CDS.2622

69. 3-oxoacyl-[acyl-carrier-protein] synthase (n-C10:0), EC 2.3.1.86
   H+ + Malonyl-[acyl-carrier protein] + Octanoyl-ACP (n-C8:0ACP) => 3-Oxodecanoyl-[acyl-carrier protein] + acyl carrier protein + CO2  (cytosol)
   Genes: Pseudomonas_E_yamanorum_MAG_02__testmultiplegenomes.RAST.CDS.2374 or Pseudomonas_E_yamanorum_MAG_02__testmultiplegenomes.RAST.CDS.5084

70. 3-oxoacyl-[acyl-carrier-protein] reductase (n-C10:0), EC 1.1.1.100, 2.3.1.-, 2.3.1.85
   3-Oxodecanoyl-[acyl-carrier protein] + H+ + NADPH <=> (R)-3-Hydroxydecanoyl-[acyl-carrier protein] + NADP+  (cytosol)
   Genes: Pseudomonas_E_yamanorum_MAG_02__testmultiplegenomes.RAST.CDS.5082

71. 3-hydroxyacyl-[acyl-carrier-protein] dehydratase (n-C10:0), EC 2.3.1.-, 2.3.1.85, 2.3.1.86
   (R)-3-Hydroxydecanoyl-[acyl-carrier protein] => H2O + trans-Dec-2-enoyl-[acyl-carrier protein]  (cytosol)
   Genes: Pseudomonas_E_yamanorum_MAG_02__testmultiplegenomes.RAST.CDS.2373

72. enoyl-[acyl-carrier-protein] reductase (NADH) (n-C10:0), EC 2.3.1.-
   H+ + NADH + trans-Dec-2-enoyl-[acyl-carrier protein] => Decanoyl-ACP (n-C10:0ACP) + NAD+  (cytosol)
   Genes: Pseudomonas_E_yamanorum_MAG_02__testmultiplegenomes.RAST.CDS.4672

73. 3-oxoacyl-[acyl-carrier-protein] reductase (n-C4:0), EC 1.1.1.100
   Acetoacetyl-ACP + H+ + NADPH <=> (3R)-3-Hydroxyacyl-[acyl-carrier protein] + NADP+  (cytosol)
   Genes: Pseudomonas_E_yamanorum_MAG_02__testmultiplegenomes.RAST.CDS.5082

74. 3-hydroxyacyl-[acyl-carrier-protein] dehydratase (n-C4:0), EC 4.2.1.58
   (3R)-3-Hydroxyacyl-[acyl-carrier protein] => But-2-enoyl-[acyl-carrier protein] + H2O  (cytosol)
   Genes: Pseudomonas_E_yamanorum_MAG_02__testmultiplegenomes.RAST.CDS.2373

75. enoyl-[acyl-carrier-protein] reductase (NADH) (n-C4:0), EC 2.3.1.-
   But-2-enoyl-[acyl-carrier protein] + H+ + NADH => Butyryl-ACP (n-C4:0ACP) + NAD+  (cytosol)
   Genes: Pseudomonas_E_yamanorum_MAG_02__testmultiplegenomes.RAST.CDS.4672

76. 3-oxoacyl-[acyl-carrier-protein] synthase (n-C6:0), EC 2.3.1.86
   Butyryl-ACP (n-C4:0ACP) + H+ + Malonyl-[acyl-carrier protein] => 3-Oxohexanoyl-[acyl-carrier protein] + acyl carrier protein + CO2  (cytosol)
   Genes: Pseudomonas_E_yamanorum_MAG_02__testmultiplegenomes.RAST.CDS.2374 or Pseudomonas_E_yamanorum_MAG_02__testmultiplegenomes.RAST.CDS.5084

77. 3-oxoacyl-[acyl-carrier-protein] reductase (n-C6:0), EC 1.1.1.100, 2.3.1.-, 2.3.1.85
   3-Oxohexanoyl-[acyl-carrier protein] + H+ + NADPH <=> (R)-3-Hydroxyhexanoyl-[acyl-carrier protein] + NADP+  (cytosol)
   Genes: Pseudomonas_E_yamanorum_MAG_02__testmultiplegenomes.RAST.CDS.5082

78. 3-hydroxyacyl-[acyl-carrier-protein] dehydratase (n-C6:0), EC 2.3.1.-, 2.3.1.85, 2.3.1.86
   (R)-3-Hydroxyhexanoyl-[acyl-carrier protein] => H2O + trans-Hex-2-enoyl-[acyl-carrier protein]  (cytosol)
   Genes: Pseudomonas_E_yamanorum_MAG_02__testmultiplegenomes.RAST.CDS.4981 or Pseudomonas_E_yamanorum_MAG_02__testmultiplegenomes.RAST.CDS.2373

79. enoyl-[acyl-carrier-protein] reductase (NADH) (n-C6:0), EC 2.3.1.-
   H+ + NADH + trans-Hex-2-enoyl-[acyl-carrier protein] => Hexanoyl-ACP (n-C6:0ACP) + NAD+  (cytosol)
   Genes: Pseudomonas_E_yamanorum_MAG_02__testmultiplegenomes.RAST.CDS.4672

80. 3-oxoacyl-[acyl-carrier-protein] synthase (n-C8:0), EC 2.3.1.86
   H+ + Hexanoyl-ACP (n-C6:0ACP) + Malonyl-[acyl-carrier protein] => 3-Oxooctanoyl-[acyl-carrier protein] + acyl carrier protein + CO2  (cytosol)
   Genes: Pseudomonas_E_yamanorum_MAG_02__testmultiplegenomes.RAST.CDS.2374 or Pseudomonas_E_yamanorum_MAG_02__testmultiplegenomes.RAST.CDS.5084

81. 3-oxoacyl-[acyl-carrier-protein] reductase (n-C8:0), EC 1.1.1.100, 2.3.1.-, 2.3.1.85
   3-Oxooctanoyl-[acyl-carrier protein] + H+ + NADPH <=> (R)-3-Hydroxyoctanoyl-[acyl-carrier protein] + NADP+  (cytosol)
   Genes: Pseudomonas_E_yamanorum_MAG_02__testmultiplegenomes.RAST.CDS.5082

82. 3-hydroxyacyl-[acyl-carrier-protein] dehydratase (n-C8:0), EC 2.3.1.-, 2.3.1.85, 2.3.1.86
   (R)-3-Hydroxyoctanoyl-[acyl-carrier protein] => H2O + trans-Oct-2-enoyl-[acyl-carrier protein]  (cytosol)
   Genes: Pseudomonas_E_yamanorum_MAG_02__testmultiplegenomes.RAST.CDS.4981 or Pseudomonas_E_yamanorum_MAG_02__testmultiplegenomes.RAST.CDS.2373

83. enoyl-[acyl-carrier-protein] reductase (NADH) (n-C8:0), EC 2.3.1.-
   H+ + NADH + trans-Oct-2-enoyl-[acyl-carrier protein] => NAD+ + Octanoyl-ACP (n-C8:0ACP)  (cytosol)
   Genes: Pseudomonas_E_yamanorum_MAG_02__testmultiplegenomes.RAST.CDS.4672

Genes: Pseudomonas_E_yamanorum_MAG_02__testmultiplegenomes.RAST.CDS.2373, Pseudomonas_E_yamanorum_MAG_02__testmultiplegenomes.RAST.CDS.4981, Pseudomonas_E_yamanorum_MAG_02__testmultiplegenomes.RAST.CDS.5082, Pseudomonas_E_yamanorum_MAG_02__testmultiplegenomes.RAST.CDS.2374, Pseudomonas_E_yamanorum_MAG_02__testmultiplegenomes.RAST.CDS.5084, Pseudomonas_E_yamanorum_MAG_02__testmultiplegenomes.RAST.CDS.5083, Pseudomonas_E_yamanorum_MAG_02__testmultiplegenomes.RAST.CDS.2622, Pseudomonas_E_yamanorum_MAG_02__testmultiplegenomes.RAST.CDS.218, Pseudomonas_E_yamanorum_MAG_02__testmultiplegenomes.RAST.CDS.1662, Pseudomonas_E_yamanorum_MAG_02__testmultiplegenomes.RAST.CDS.2536, Pseudomonas_E_yamanorum_MAG_02__testmultiplegenomes.RAST.CDS.3823, Pseudomonas_E_yamanorum_MAG_02__testmultiplegenomes.RAST.CDS.454, Pseudomonas_E_yamanorum_MAG_02__testmultiplegenomes.RAST.CDS.884, Pseudomonas_E_yamanorum_MAG_02__testmultiplegenomes.RAST.CDS.3833, Pseudomonas_E_yamanorum_MAG_02__testmultiplegenomes.RAST.CDS.111, Pseudomonas_E_yamanorum_MAG_02__testmultiplegenomes.RAST.CDS.1174, Pseudomonas_E_yamanorum_MAG_02__testmultiplegenomes.RAST.CDS.3664, Pseudomonas_E_yamanorum_MAG_02__testmultiplegenomes.RAST.CDS.4918, Pseudomonas_E_yamanorum_MAG_02__testmultiplegenomes.RAST.CDS.4747, Pseudomonas_E_yamanorum_MAG_02__testmultiplegenomes.RAST.CDS.4050, Pseudomonas_E_yamanorum_MAG_02__testmultiplegenomes.RAST.CDS.4152, Pseudomonas_E_yamanorum_MAG_02__testmultiplegenomes.RAST.CDS.813, Pseudomonas_E_yamanorum_MAG_02__testmultiplegenomes.RAST.CDS.114, Pseudomonas_E_yamanorum_MAG_02__testmultiplegenomes.RAST.CDS.583, Pseudomonas_E_yamanorum_MAG_02__testmultiplegenomes.RAST.CDS.4672, Pseudomonas_E_yamanorum_MAG_02__testmultiplegenomes.RAST.CDS.5293, Pseudomonas_E_yamanorum_MAG_02__testmultiplegenomes.RAST.CDS.4128, Pseudomonas_E_yamanorum_MAG_02__testmultiplegenomes.RAST.CDS.4745, Pseudomonas_E_yamanorum_MAG_02__testmultiplegenomes.RAST.CDS.4621, Pseudomonas_E_yamanorum_MAG_02__testmultiplegenomes.RAST.CDS.219, Pseudomonas_E_yamanorum_MAG_02__testmultiplegenomes.RAST.CDS.438, Pseudomonas_E_yamanorum_MAG_02__testmultiplegenomes.RAST.CDS.1294, Pseudomonas_E_yamanorum_MAG_02__testmultiplegenomes.RAST.CDS.1794, Pseudomonas_E_yamanorum_MAG_02__testmultiplegenomes.RAST.CDS.351, Pseudomonas_E_yamanorum_MAG_02__testmultiplegenomes.RAST.CDS.1841, Pseudomonas_E_yamanorum_MAG_02__testmultiplegenomes.RAST.CDS.3460